Cofactor biosynthesis: Thiamine (B1) in Escherichia coli 042
Subsystem of Escherichia coli 042 (maitevs/proyecto_redes), a genome-scale metabolic model of Escherichia coli 042. It holds 4 reactions and 4 genes.
The model file names no subsystems; reactions are grouped by the subsystem or pathway that their identifiers have in BiGG, VMH, KEGG or MetaCyc, so a group may be only a fragment of its pathway.

- Adenylyl-[ThiS protein] + S-sulfanylcysteine-[IscS protein] + NADPH ⇌ AMP + HS-[IscS protein] + NADP+ + Thiocarboxy-[ThiS protein] in the cytosol. TRNA uracil 4-sulfurtransferase, encoded by 216592_3_484_21_peg.
- 1-deoxy-D-xylulose 5-phosphate + Iminoglycine + Thiocarboxy-[ThiS protein] ⇌ 2-[(2R,5Z)-2-Carboxy-4-methylthiazol-5(2H)-ylidene]ethyl phosphate + 2 H2O + H+ + [ThiS protein] in the cytosol. Thiazole synthase, encoded by 216592_3_4521_peg.
- 2-Methyl-4-amino-5-hydroxymethylpyrimidine diphosphate + 4-Methyl-5-[2-(phosphonooxy)ethyl]-1,3-thiazole-2-carboxylate + 2 H+ ⇌ CO2 + Diphosphate + Thiamin monophosphate in the cytosol. Thiamine-phosphate diphosphorylase, encoded by 216592_3_4524_5_peg.
- 5-amino-1-(5-phospho-D-ribosyl)imidazole + S-Adenosyl-L-methionine → 4-Amino-2-methyl-5-phosphomethylpyrimidine + Carbon monoxide + 5-Deoxyadenosine + Formate + 2 H+ + L-methionine in the cytosol. 4-amino-2-methyl-5-phosphomethylpyrimidine synthetase, encoded by 216592_3_4525_16_peg.

Genes: 216592_3_484_21_peg, 216592_3_4524_5_peg, 216592_3_4525_16_peg, 216592_3_4521_peg